Lactobacillus rhamnosus strain Lrh15 (Tjmoutinho/Lactobacillus): Arginine and proline metabolism
Organism: Lacticaseibacillus rhamnosus
12 reactions and 9 genes.
The model file names no subsystems; reactions are grouped by the subsystem or pathway that their identifiers have in BiGG, VMH, KEGG or MetaCyc, so a group may be only a fragment of its pathway.

1. ATP:L-glutamate 5-phosphotransferase (rxn00179_c), EC 2.7.2.11
   ATP + L-Glutamate ⇌ ADP + L-Glutamyl 5-phosphate  (cytosol)
   Genes: 47715_._147_._peg_._1580

2. L-glutamate-5-semialdehyde:NADP+ 5-oxidoreductase (phosphorylating) (rxn02373_c), EC 1.2.1.41
   NADPH + H+ + L-Glutamyl 5-phosphate → NADP + Phosphate + L-Glutamate5-semialdehyde  (cytosol)
   Genes: 47715_._147_._peg_._1579

3. L-glutamate 5-semialdehyde dehydratase (spontaneous) (rxn02374_c)
   L-Glutamate5-semialdehyde → H2O + H+ + 1-Pyrroline-5-carboxylate  (cytosol)

4. L-Proline:NADP+ 5-oxidoreductase (rxn00931_c), EC 1.5.1.2
   NADP + L-Proline ⇌ NADPH + 2 H+ + 1-Pyrroline-5-carboxylate  (cytosol)
   Genes: 47715_._147_._peg_._783

5. L-Proline:NAD+ 5-oxidoreductase (rxn00929_c), EC 1.5.1.2
   NAD + L-Proline ⇌ NADH + 2 H+ + 1-Pyrroline-5-carboxylate  (cytosol)
   Genes: 47715_._147_._peg_._783

6. L-Ornithine:2-oxo-acid aminotransferase (rxn00467_c), EC 2.6.1.13
   L-Glutamate + L-Glutamate5-semialdehyde → 2-Oxoglutarate + Ornithine  (cytosol)

7. L-ornithine carboxy-lyase (putrescine-forming) (rxn00470_c), EC 4.1.1.17
   Ornithine + H+ → CO2 + Putrescine  (cytosol)
   Genes: (47715_._147_._peg_._1831 or 47715_._147_._peg_._1832) or 47715_._147_._peg_._505

8. L-Arginine:4-aminobutanoate amidinotransferase (rxn01461_c), EC 2.1.4.1
   L-Arginine + GABA ⇌ Ornithine + 4-Guanidinobutanoate  (cytosol)
   Genes: 47715_._147_._peg_._2812

9. gamma-glutamyl-gamma aminobutyric acid dehydrogenase (rxn05127_c), EC 1.2.1.-
   H2O + NADP + gamma-glutamyl-gamma-butyraldehyde → NADPH + 2 H+ + gamma-Glutamyl-GABA  (cytosol)
   Genes: 47715_._147_._peg_._501

10. 4-Guanidinobutanamide amidohydrolase (rxn02275_c), EC 3.5.1.4
   H2O + 4-Guanidinobutanamide → NH3 + 4-Guanidinobutanoate  (cytosol)
   Genes: 47715_._147_._peg_._2029

11. 4-aminobutanal:NAD+ 1-oxidoreductase (rxn01851_c), EC 1.2.1.-, 1.2.1.19, 1.2.1.3
   H2O + NAD + 4-Aminobutanal → NADH + 2 H+ + GABA  (cytosol)
   Genes: 47715_._147_._peg_._501

12. rxn05126 (rxn05126_c), EC 1.2.1.-
   H2O + NAD + gamma-glutamyl-gamma-butyraldehyde → NADH + 2 H+ + gamma-Glutamyl-GABA  (cytosol)
   Genes: 47715_._147_._peg_._501